Ligilactobacillus_salivarius_MAG_02__testmultiplegenomes.RAST.fbamodel (TheMEMOLab/SalmonMicrobialGenomeAtlas_SMGA): Lipopolysaccharide biosynthesis
Organism: Ligilactobacillus salivarius
16 reactions and 3 genes.
The model file names no subsystems; reactions are grouped by the subsystem or pathway that their identifiers have in BiGG, VMH, KEGG or MetaCyc, so a group may be only a fragment of its pathway.

reaction | equation | compartment | EC | gene rule | PMID
3 Hydroxytetradecanoly acyl carrier protein UDP N acetyl glucosamine 3 O 3 hydroxytetradecanoyltransferase | UDP-N-acetylglucosamine + H+ + HMA => UDP-3-O-(beta-hydroxymyristoyl)-N-acetylglucosamine + ACP | cytosol_0 | 2.3.1.129 | Ligilactobacillus_salivarius_MAG_02__testmultiplegenomes.RAST.CDS.228 or Ligilactobacillus_salivarius_MAG_02__testmultiplegenomes.RAST.CDS.967 | -
UDP 3 O 3R 3 hydroxymyristoyl N acetylglucosamine amidohydrolase | H2O + UDP-3-O-(beta-hydroxymyristoyl)-N-acetylglucosamine => UDP-3-O-(beta-hydroxymyristoyl)-D-glucosamine + Acetate | cytosol_0 | 3.5.1.108 | unknown gene | -
3R 3 hydroxymyristoyl acyl carrier protein UDP 3 O 3R 3 hydroxymyristoyl alpha D glucosamine N acetyltransferase | UDP-3-O-(beta-hydroxymyristoyl)-D-glucosamine + HMA => UDP-2,3-bis(3-hydroxytetradecanoyl)glucosamine + ACP | cytosol_0 | 2.3.1.191 | Ligilactobacillus_salivarius_MAG_02__testmultiplegenomes.RAST.CDS.179 | -
UDP 2 3 bis3 hydroxytetradecanoylglucosamine 2 3 bis 3 hydroxytetradecanoyl alpha D glucosaminyl 1 phosphate 2 3 bis3 hydroxytetradecanoyl glucosaminyltransferase | Lipid X + UDP-2,3-bis(3-hydroxytetradecanoyl)glucosamine => UDP + Lipid A disaccharide | cytosol_0 | 2.4.1.182 | unknown gene | -
ATP 2 3 2 3 tetrakis3 hydroxytetradecanoyl D glucosaminyl beta D 1 6 glucosaminyl alpha phosphate 4 O phosphotransferase | Lipid A disaccharide + ATP => H+ + ADP + Lipid IV(A) | cytosol_0 | 2.7.1.130 | unknown gene | -
CMP 3 deoxy D manno oct 2 ulosonate lipid IVA 3 deoxy D manno oct 2 ulosonate transferase | CMP-KDO + Lipid IV(A) => H+ + CMP + KDO-lipid IV(A) | cytosol_0 | 2.4.99.12 | unknown gene | -
CMP 3 deoxy D manno oct 2 ulosonate KDO lipid IVA 3 deoxy D manno oct 2 ulosonate transferase | CMP-KDO + KDO-lipid IV(A) => H+ + CMP + kdo2-lipid iva | cytosol_0 | 2.4.99.13 | unknown gene | -
Endotoxin Synthesis (lauroyl transferase) | kdo2-lipid iva + Dodecanoyl-ACP => ACP + Lauroyl-KDO2-lipid IV(A) | cytosol_0 | 2.3.1.-, 2.3.1.241 | unknown gene | -
Endotoxin Synthesis (myristoyl transferase) | Myristoyl-ACP + Lauroyl-KDO2-lipid IV(A) => ACP + kdo2-lipid a | cytosol_0 | 2.3.1.- | unknown gene | -
UDP 2 3 bis3R 3 hydroxymyristoyl alpha D glucosamine 2 3 bis3R 3 hydroxymyristoyl beta D glucosaminyl 1 phosphate phosphohydrolase | UDP-2,3-bis(3-hydroxytetradecanoyl)glucosamine + H2O => UMP + 2 H+ + Lipid X | cytosol_0 | 3.6.1.54 | unknown gene | -
CTP:3-deoxy-D-manno-octulosonate cytidylyltransferase | KDO + CTP => PPi + H+ + CMP-KDO | cytosol_0 | 2.7.7.38 | unknown gene | -
D glycero beta D manno heptose 7 phosphate aldose ketose isomerase | Sedoheptulose7-phosphate => D-Glycero-D-manno-heptose7-phosphate | cytosol_0 | 5.3.1.28 | unknown gene | -
ATP D glycero beta D manno heptose 7 phosphate 1 phosphotransferase | ATP + D-Glycero-D-manno-heptose7-phosphate => ADP + H+ + D-Glycero-D-manno-heptose1-7-bisphosphate | cytosol_0 | 2.7.1.167 | unknown gene | -
D glycero beta D manno heptose 1 7 bisphosphate 7 phosphohydrolase | D-Glycero-D-manno-heptose1-7-bisphosphate + H2O => D-Glycero-D-manno-heptose1-phosphate + Phosphate | cytosol_0 | 3.1.3.82 | unknown gene | -
ATP D glycero beta D manno heptose 1 phosphate adenylyltransferase | ATP + D-Glycero-D-manno-heptose1-phosphate => PPi + ADP-D-glycero-D-manno-heptose | cytosol_0 | 2.7.7.70 | unknown gene | -
ADP-D-glycero-D-manno-heptose 6-epimerase | ADP-D-glycero-D-manno-heptose => ADP-L-glycero-D-manno-heptose | cytosol_0 | 5.1.3.20 | unknown gene | -